One subsystem of SRR9274667.asm1 (Gibbons-Lab/2021_microbiome_course_data), a genome-scale metabolic model of an organism or community that the file does not name: 8 reactions and 8 genes.
The model file names no subsystems; reactions are grouped by the subsystem or pathway that their identifiers have in BiGG, VMH, KEGG or MetaCyc, so a group may be only a fragment of its pathway.

1. A6PAG
   ATP + D-Galactose → ADP + D-Galactose 6-phosphate + H+  (cytosol)
   Genes: k141_307_2

2. A6PAG2
   ATP + Beta D-Galactose → ADP + D-Galactose 6-phosphate + H+  (cytosol)
   Genes: k141_307_2

3. CD6P
   CTP + D-Fructose 6-phosphate → CDP + D-Fructose 1,6-bisphosphate + H+  (cytosol)
   Genes: k141_488_77

4. D Fructose 1 phosphate D glyceraldehyde 3 phosphate lyase, EC 4.1.2.13
   D-Fructose 1-phosphate ⇌ Dihydroxyacetone phosphate + D-Glyceraldehyde  (cytosol)
   Genes: k141_232_54

5. ID6P
   D-Fructose 6-phosphate + ITP → D-Fructose 1,6-bisphosphate + H+ + IDP  (cytosol)
   Genes: k141_488_77

6. Mannose 1 phosphate guanylyltransferase, EC 2.7.7.13
   GTP + H+ + D-Mannose 1-phosphate → GDP-D-mannose + Diphosphate  (cytosol)
   Genes: k141_200_9 or k141_268_39 or k141_288_223 or k141_83_22

7. D sorbitol dehydrogenase  D fructose producing, EC 1.1.1.14, 1.1.1.15
   NAD+ + D-Sorbitol → D-Fructose + H+ + NADH  (cytosol)
   Genes: k141_136_147

8. UTP:D-fructose-6-phosphate 1-phosphotransferase EC:2.7.1.11
   D-Fructose 6-phosphate + UTP → D-Fructose 1,6-bisphosphate + H+ + UDP  (cytosol)
   Genes: k141_488_77

Subsystem: Fructose and mannose metabolism